Reactions with no subsystem in Peptoniphilus indolicus ATCC 29427
Subsystem of AGORA 1.03 Peptoniphilus indolicus ATCC 29427, a genome-scale metabolic model of Peptoniphilus indolicus ATCC 29427. It holds 2 reactions and 7 genes.

reaction | equation | compartment | EC | gene rule | PMID
cytochrome oxidase bd (ubiquinol-8: 2 protons) | 2 H+ [cytosol] + 0.5 O2 [cytosol] + Ubiquinol-8 [cytosol] -> H2O [cytosol] + 2 H+ [extracellular space] + Ubiquinone-8 [cytosol] | several | - | unknown gene and (g.28898.CDS.1176 or g.28898.CDS.332 or g.28898.CDS.1455) and (g.28898.CDS.1878 or g.28898.CDS.993 or g.28898.CDS.465 or g.28898.CDS.1035) and unknown genes | -
biomass033 | 0.0079397 10-Formyltetrahydrofolate + 0.0079397 2-Demethylmenaquinone 8 + 0.0079397 5-Methyltetrahydrofolate + 0.0079397 acyl carrier protein + 0.0018061 Peptidoglycan polymer (n subunits) + 0.0079397 Adenosylcobalamin + 0.0018061 Anteisoheptadecanoyllipoteichoic acid (n=24), linked, unsubstituted + 0.0018061 Anteisoheptadecanoyllipoteichoic acid (n=24), linked, N-acetyl-D-glucosamine + 0.0018061 Anteisoheptadecanoyllipoteichoic acid (n=24), linked, D-alanine substituted + 0.0018061 Anteisoheptadecanoyllipoteichoic acid (n=24), linked, glucose substituted + 0.26756 L-alanine + 0.0079397 S-Adenosyl-L-methionine + 0.1934 L-argininium(1+) + 0.14833 L-asparagine + 0.14833 L-aspartate(1-) + 41.2914 ATP + 0.0079397 calcium(2+) + 0.0079397 Chloride + 0.0085871 cardiolipin (tetraoctadecanoyl, n-C18:0) + 0.0085871 cardiolipin (14-methyl-hexadecanoyl, anteiso-C17) + 0.0085871 cardiolipin (15-methyl-hexadecanoyl, iso-C17) + 0.0079397 CoA + 0.0079397 Co2+ + 0.026124 CTP + 0.0079397 Cu2+ + 0.056954 L-cysteine + 0.018361 dATP + 0.0085175 dCTP + 0.0085175 dGTP + DNA replication + 0.018361 dTTP + 0.0079397 FAD + 0.0079397 Fe2+ + 0.0079397 Fe3+ + 0.26101 L-glutamine + 0.26101 L-glutamate(1-) + 0.40933 Glycine + 0.0018061 glycerol teichoic acid (n=45), linked, unsubstituted + 0.0018061 glycerol teichoic acid (n=45), linked, D-ala substituted + 0.0018061 glycerol teichoic acid (n=45), linked, glucose substituted + 0.0079397 Reduced glutathione + 0.042403 GTP + 41.257 H+ + 0.081948 L-histidine + 0.0018061 Isoheptadecanoyllipoteichoic acid (n=24), linked, unsubstituted + 0.0018061 Isoheptadecanoyllipoteichoic acid (n=24), linked, N-acetyl-D-glucosamine + 0.0018061 Isoheptadecanoyllipoteichoic acid (n=24), linked, D-alanine substituted + 0.0018061 Isoheptadecanoyllipoteichoic acid (n=24), linked, glucose substituted + 0.27043 L-isoleucine + 0.0079397 potassium + 0.34746 L-leucine + 0.3237 L-lysinium(1+) + 0.1135 L-methionine + 0.0079397 magnesium + 0.0079397 Mn2+ + 0.0079397 Menaquinone 8 + 0.0079397 NAD+ + 0.0079397 NADP+ + 0.0085871 phosphatidylethanolamine (dioctadecanoyl, n-C18:0) + 0.0085871 Phosphatidylethanolamine (14-methyl-hexadecanoyl, anteiso-C17) + 0.0085871 Phosphatidylethanolamine (15-methyl-hexadecanoyl, iso-C17) + 0.0085871 Phosphatidylglycerol (dioctadecanoyl, n-C18:0) + 0.0085871 Phosphatidylglycerol (14-methyl-hexadecanoyl, anteiso-C17) + 0.0085871 Phosphatidylglycerol (15-methyl-hexadecanoyl, iso-C17) + 0.17619 L-phenylalanine + 0.0079397 Protoheme + 0.16103 L-proline + Protein biosynthesis + 0.0079397 Putrescine + 0.0079397 Pyridoxal 5-phosphate + 0.0079397 Ubiquinone-8 + 0.0079397 Riboflavin + RNA transcription + 0.21675 L-serine + 0.0079397 Siroheme + 0.0079397 sulfate + 0.0079397 Spermidine + 0.0018061 Stearoyllipoteichoic acid (n=24), linked, unsubstituted + 0.0018061 Stearoyllipoteichoic acid (n=24), linked, N-acetyl-D-glucosamine + 0.0018061 Stearoyllipoteichoic acid (n=24), linked, D-alanine substituted + 0.0018061 Stearoyllipoteichoic acid (n=24), linked, glucose substituted + 0.0018061 minor teichoic acid (acetylgalactosamine glucose phosphate, n=30) + 0.0079397 5,6,7,8-Tetrahydrofolate + 0.0079397 Thiamine diphosphate + 0.18684 L-threonine + 0.054496 L-tryptophan + 0.11104 L-tyrosine + 0.0018061 Undecaprenyl diphosphate + 0.028225 UTP + 0.30772 L-valine + 0.0079397 Zinc -> 0.0072242 Peptidoglycan polymer (n-1 subunits) + 41.257 ADP + 0.0079397 apoprotein + Produced biomass + 0.0079397 Cobinamide + 0.0079397 5,6-Dimethylbenzimidazole + 45.354 H2O + 41.2491 phosphate + 0.1849 Diphosphate | cytosol | - | - | -

Genes: g.28898.CDS.1176, g.28898.CDS.332, g.28898.CDS.1455, g.28898.CDS.1878, g.28898.CDS.993, g.28898.CDS.465, g.28898.CDS.1035